# Degradation of aromatic compounds - Blastomyces gilchristii
KEGG pathway bgh01220
Organism: Blastomyces gilchristii (Eukaryotes > Fungi > Ascomycetes > Eurotiomycetes)
Genes are placed on KEGG's reference pathway by orthology. The organism may not use every step.
Class: Pathway map

Microorganisms are known to be capable of degrading diverse chemical substances including man-made chemicals in the environment that are mostly aromatic compounds. This diagram illustrates combination patterns of reaction modules for biodegradation of aromatic compounds, consisting of three main types of ring dihydroxylation modules, followed by meta- or ortho-cleavage modules, together with an optional preprocessing module for converting methyl group to carboxyl group on the aromatic ring.

Reactions
* epsilon-Caprolactone => 6-Hydroxyhexanoic acid. epsilon-Caprolactone + H2O <=> 6-Hydroxyhexanoic acid (R03751, EC 3.1.1.17). Catalysed by gluconolactonase: BDBG_08531.
* 6-Hydroxyhexanoic acid => Adipate semialdehyde. 6-Hydroxyhexanoic acid + NADP+ <=> Adipate semialdehyde + NADPH + H+ (R05231, EC 1.1.1.2). Catalysed by alcohol dehydrogenase (NADP+): BDBG_04035, BDBG_05913.
* 1-Hydroxymethylnaphthalene => 1-Naphthaldehyde. 1-Hydroxymethylnaphthalene + NAD+ <=> 1-Naphthaldehyde + NADH + H+ (R06917, EC 1.1.1.1). Catalysed by S-(hydroxymethyl)glutathione dehydrogenase / alcohol dehydrogenase: BDBG_00719; alcohol dehydrogenase, propanol-preferring: BDBG_03860, BDBG_07608, BDBG_07984.
* (2-Naphthyl)methanol => 2-Naphthaldehyde. (2-Naphthyl)methanol + NAD+ <=> 2-Naphthaldehyde + NADH + H+ (R06927, EC 1.1.1.1). Catalysed by S-(hydroxymethyl)glutathione dehydrogenase / alcohol dehydrogenase: BDBG_00719; alcohol dehydrogenase, propanol-preferring: BDBG_03860, BDBG_07608, BDBG_07984.
